A KEGG organism pathway
Organism: Lysinibacillus sp. YS11 (Prokaryotes > Bacteria > Bacilli > Lysinibacillus)
Projected from a reference pathway through KEGG orthologs, so not all of it need apply to this organism.

## Reaction sequence 1
1) Oxaloacetate => Phosphoenolpyruvate. ATP + Oxaloacetate <=> ADP + Phosphoenolpyruvate + CO2 (R00341, EC 4.1.1.49). Catalysed by phosphoenolpyruvate carboxykinase (ATP): pckA (LBYS11_17480).
2) Phosphoenolpyruvate <=> 2-Phospho-D-glycerate. 2-Phospho-D-glycerate <=> Phosphoenolpyruvate + H2O (R00658, EC 4.2.1.11). Catalysed by enolase 1/2/3: eno (LBYS11_18785).
3) 2-Phospho-D-glycerate <=> 3-Phospho-D-glycerate (R01518, EC 5.4.2.11, 5.4.2.12). Catalysed by 2,3-bisphosphoglycerate-dependent phosphoglycerate mutase: LBYS11_10255, LBYS11_21450; 2,3-bisphosphoglycerate-independent phosphoglycerate mutase: LBYS11_18790.
4) 3-Phospho-D-glycerate <=> 3-Phospho-D-glyceroyl phosphate. ATP + 3-Phospho-D-glycerate <=> ADP + 3-Phospho-D-glyceroyl phosphate (R01512, EC 2.7.2.3). Catalysed by phosphoglycerate kinase: pgk (LBYS11_18800).
5) 3-Phospho-D-glyceroyl phosphate <=> D-Glyceraldehyde 3-phosphate. D-Glyceraldehyde 3-phosphate + Orthophosphate + NAD+ <=> 3-Phospho-D-glyceroyl phosphate + NADH + H+ (R01061, EC 1.2.1.12, 1.2.1.59). Catalysed by glyceraldehyde 3-phosphate dehydrogenase (phosphorylating): gap (LBYS11_18805); glyceraldehyde-3-phosphate dehydrogenase (NAD(P)+) (phosphorylating): LBYS11_16900. Alternatively: D-Glyceraldehyde 3-phosphate + Orthophosphate + NADP+ <=> 3-Phospho-D-glyceroyl phosphate + NADPH + H+ (R01063, EC 1.2.1.59). Catalysed by glyceraldehyde-3-phosphate dehydrogenase (NAD(P)+) (phosphorylating): LBYS11_16900.
6) D-Glyceraldehyde 3-phosphate <=> Glycerone phosphate (R01015, EC 5.3.1.1). Catalysed by triosephosphate isomerase (TIM): LBYS11_18795.
7) Glycerone phosphate + D-Glyceraldehyde 3-phosphate <=> D-Fructose 1,6-bisphosphate. D-Fructose 1,6-bisphosphate <=> Glycerone phosphate + D-Glyceraldehyde 3-phosphate (R01068, EC 4.1.2.13). Catalysed by fructose-bisphosphate aldolase, class II: fba (LBYS11_02730).
8) D-Fructose 1,6-bisphosphate => D-Fructose 6-phosphate. D-Fructose 1,6-bisphosphate + H2O <=> D-Fructose 6-phosphate + Orthophosphate (R00762, EC 3.1.3.11). Catalysed by fructose-1,6-bisphosphatase II: glpX (LBYS11_02745).

## Reaction sequence 2
1) Pyruvate + Thiamin diphosphate => 2-(alpha-Hydroxyethyl)thiamine diphosphate. Pyruvate + Thiamin diphosphate <=> 2-(alpha-Hydroxyethyl)thiamine diphosphate + CO2 (R00014, EC 1.2.4.1). Catalysed by pyruvate dehydrogenase E1 component subunit alpha: pdhA (LBYS11_04100); pyruvate dehydrogenase E1 component subunit beta: LBYS11_04105.
2) 2-(alpha-Hydroxyethyl)thiamine diphosphate + Enzyme N6-(lipoyl)lysine <=> [Dihydrolipoyllysine-residue acetyltransferase] S-acetyldihydrolipoyllysine + Thiamin diphosphate (R03270, EC 1.2.4.1). Catalysed by pyruvate dehydrogenase E1 component subunit alpha: pdhA; pyruvate dehydrogenase E1 component subunit beta: LBYS11_04105.
3) [Dihydrolipoyllysine-residue acetyltransferase] S-acetyldihydrolipoyllysine <=> Acetyl-CoA + Enzyme N6-(dihydrolipoyl)lysine. Acetyl-CoA + Enzyme N6-(dihydrolipoyl)lysine <=> CoA + [Dihydrolipoyllysine-residue acetyltransferase] S-acetyldihydrolipoyllysine (R02569, EC 2.3.1.12). Catalysed by pyruvate dehydrogenase E2 component (dihydrolipoyllysine-residue acetyltransferase): LBYS11_04110.
* Alternative to steps 1-3: Pyruvate => Acetyl-CoA. Pyruvate + CoA + NAD+ <=> Acetyl-CoA + CO2 + NADH + H+ (R00209, EC 1.2.1.104). Catalysed by pyruvate dehydrogenase E1 component subunit alpha: pdhA; pyruvate dehydrogenase E1 component subunit beta: LBYS11_04105; dihydrolipoyl dehydrogenase: lpdA (LBYS11_03710), lpdA (LBYS11_04115), lpdA (LBYS11_14130); pyruvate dehydrogenase E2 component (dihydrolipoyllysine-residue acetyltransferase): LBYS11_04110. Alternatively: 2 Reduced ferredoxin + Acetyl-CoA + CO2 + 2 H+ <=> 2 Oxidized ferredoxin + Pyruvate + CoA (R01196, EC 1.2.7.11). Catalysed by 2-oxoglutarate/2-oxoacid ferredoxin oxidoreductase subunit alpha: LBYS11_05450; 2-oxoglutarate/2-oxoacid ferredoxin oxidoreductase subunit beta: LBYS11_05455.
4) Enzyme N6-(dihydrolipoyl)lysine <=> Enzyme N6-(lipoyl)lysine. Enzyme N6-(dihydrolipoyl)lysine + NAD+ <=> Enzyme N6-(lipoyl)lysine + NADH + H+ (R07618, EC 1.8.1.4). Catalysed by dihydrolipoyl dehydrogenase: lpdA.

## Reaction sequence 3 (genes listed for only part of it)
1) alpha-D-Glucose => alpha-D-Glucose 6-phosphate. Reaction R01786 or R02189 or R09085. No gene is listed for this step.
2) alpha-D-Glucose 6-phosphate <=> D-Fructose 6-phosphate. Reaction R13199. No gene is listed for this step.
3) D-Fructose 6-phosphate => D-Fructose 1,6-bisphosphate. ATP + D-Fructose 6-phosphate <=> ADP + D-Fructose 1,6-bisphosphate (R00756, EC 2.7.1.11). Catalysed by 6-phosphofructokinase 1: pfkA (LBYS11_16995).
4) D-Fructose 1,6-bisphosphate <=> Glycerone phosphate + D-Glyceraldehyde 3-phosphate. Reaction R01068 (fba), as in step 7 of reaction sequence 1.
5) Glycerone phosphate <=> D-Glyceraldehyde 3-phosphate. Reaction R01015 (LBYS11_18795), as in step 6 of reaction sequence 1.
6) D-Glyceraldehyde 3-phosphate <=> 3-Phospho-D-glyceroyl phosphate. Reaction R01061 (gap, LBYS11_16900), as in step 5 of reaction sequence 1. Alternatively: Reaction R01063 (LBYS11_16900), as in step 5 of reaction sequence 1.
7) 3-Phospho-D-glyceroyl phosphate <=> 3-Phospho-D-glycerate. Reaction R01512 (pgk), as in step 4 of reaction sequence 1.
8) 3-Phospho-D-glycerate <=> 2-Phospho-D-glycerate. Reaction R01518 (LBYS11_10255, LBYS11_21450, LBYS11_18790), as in step 3 of reaction sequence 1.
9) 2-Phospho-D-glycerate <=> Phosphoenolpyruvate. Reaction R00658 (eno), as in step 2 of reaction sequence 1.
10) Phosphoenolpyruvate => Pyruvate. ATP + Pyruvate <=> ADP + Phosphoenolpyruvate (R00200, EC 2.7.1.40). Catalysed by pyruvate kinase: pyk (LBYS11_16990).

## Further reactions
* Acetate => Acetyl-CoA. ATP + Acetate + CoA <=> AMP + Diphosphate + Acetyl-CoA (R00235, EC 6.2.1.1). Catalysed by acetyl-CoA synthetase: LBYS11_17075, LBYS11_17195, LBYS11_21970.
* Acetaldehyde <=> Acetate. Acetaldehyde + NAD+ + H2O <=> Acetate + NADH + H+ (R00710, EC 1.2.1.3). Catalysed by aldehyde dehydrogenase (NAD+): LBYS11_07925, LBYS11_03720.
* Acetaldehyde <=> Acetate. Acetaldehyde + NADP+ + H2O <=> Acetate + NADPH + H+ (R00711, EC 1.2.1.-). Catalysed by aldehyde dehydrogenase: LBYS11_22430.
* Ethanol <=> Acetaldehyde. Ethanol + NAD+ <=> Acetaldehyde + NADH + H+ (R00754, EC 1.1.1.1). Catalysed by alcohol dehydrogenase: LBYS11_11750; S-(hydroxymethyl)glutathione dehydrogenase / alcohol dehydrogenase: LBYS11_10065; alcohol dehydrogenase: LBYS11_17150.

The pathway described above: Glycolysis / Gluconeogenesis - Lysinibacillus sp. YS11
KEGG pathway lys00010
Class: Metabolism > Carbohydrate metabolism

## Modules complete in this genome
* Glycolysis, core module involving three-carbon compounds (M00002)
* Gluconeogenesis, oxaloacetate => fructose-6P (M00003)
* Pyruvate oxidation, pyruvate => acetyl-CoA (M00307)
